A KEGG organism pathway
Organism: Sphingobium sp. AntQ-1 (Prokaryotes > Bacteria > Alphaproteobacteria > Sphingobium)
Genes are placed on KEGG's reference pathway by orthology. The organism may not use every step.
Only part of this genome's gene assignments is listed here.

[Reactions]
  L-Tyrosine => L-Tyrosyl-tRNA(Tyr). ATP + L-Tyrosine + tRNA(Tyr) <=> AMP + Diphosphate + L-Tyrosyl-tRNA(Tyr) (R02918, EC 6.1.1.1). Catalysed by tyrosyl-tRNA synthetase: tyrS (sphantq_00329).
  L-Alanine => L-Alanyl-tRNA. ATP + L-Alanine + tRNA(Ala) <=> AMP + Diphosphate + L-Alanyl-tRNA (R03038, EC 6.1.1.7). Catalysed by alanyl-tRNA synthetase: alaS (sphantq_00215).
  L-Arginine => L-Arginyl-tRNA(Arg). ATP + L-Arginine + tRNA(Arg) <=> AMP + Diphosphate + L-Arginyl-tRNA(Arg) (R03646, EC 6.1.1.19). Catalysed by arginyl-tRNA synthetase: argS (sphantq_01079).
  L-Asparaginyl-tRNA(Asn) => L-Aspartyl-tRNA(Asn). L-Asparaginyl-tRNA(Asn) + L-Glutamate + Orthophosphate + ADP <=> L-Aspartyl-tRNA(Asn) + L-Glutamine + ATP + H2O (R04212, EC 6.3.5.6). Catalysed by aspartyl-tRNA(Asn)/glutamyl-tRNA(Gln) amidotransferase subunit A: gatA_1 (sphantq_00275), atzE (sphantq_04360); aspartyl-tRNA(Asn)/glutamyl-tRNA(Gln) amidotransferase subunit B: gatB (sphantq_00273); aspartyl-tRNA(Asn)/glutamyl-tRNA(Gln) amidotransferase subunit C: gatC (sphantq_00276).
  L-Cysteine => L-Cysteinyl-tRNA(Cys). ATP + L-Cysteine + tRNA(Cys) <=> AMP + Diphosphate + L-Cysteinyl-tRNA(Cys) (R03650, EC 6.1.1.16). Catalysed by cysteinyl-tRNA synthetase: cysS (sphantq_01376).
  Glutaminyl-tRNA => L-Glutamyl-tRNA(Gln). Glutaminyl-tRNA + L-Glutamate + Orthophosphate + ADP <=> L-Glutamyl-tRNA(Gln) + L-Glutamine + ATP + H2O (R03905, EC 6.3.5.7). Catalysed by aspartyl-tRNA(Asn)/glutamyl-tRNA(Gln) amidotransferase subunit A: gatA_1, atzE; aspartyl-tRNA(Asn)/glutamyl-tRNA(Gln) amidotransferase subunit B: gatB; aspartyl-tRNA(Asn)/glutamyl-tRNA(Gln) amidotransferase subunit C: gatC.
  Glycine => Glycyl-tRNA(Gly). ATP + Glycine + tRNA(Gly) <=> AMP + Diphosphate + Glycyl-tRNA(Gly) (R03654, EC 6.1.1.14). Catalysed by glycyl-tRNA synthetase alpha chain: glyQ (sphantq_00126); glycyl-tRNA synthetase beta chain: glyS (sphantq_00125).
  L-Histidine => L-Histidyl-tRNA(His). ATP + L-Histidine + tRNA(His) <=> AMP + Diphosphate + L-Histidyl-tRNA(His) (R03655, EC 6.1.1.21). Catalysed by histidyl-tRNA synthetase: hisZ_2 (sphantq_02085).
  L-Isoleucine => L-Isoleucyl-tRNA(Ile). ATP + L-Isoleucine + tRNA(Ile) <=> AMP + Diphosphate + L-Isoleucyl-tRNA(Ile) (R03656, EC 6.1.1.5). Catalysed by isoleucyl-tRNA synthetase: ileS (sphantq_03108).
  L-Leucine => L-Leucyl-tRNA. ATP + L-Leucine + tRNA(Leu) <=> AMP + Diphosphate + L-Leucyl-tRNA (R03657, EC 6.1.1.4). Catalysed by leucyl-tRNA synthetase: leuS (sphantq_02068).
  L-Lysine => L-Lysyl-tRNA. ATP + L-Lysine + tRNA(Lys) <=> AMP + Diphosphate + L-Lysyl-tRNA (R03658, EC 6.1.1.6). Catalysed by lysyl-tRNA synthetase, class I: lysS (sphantq_02348).
  L-Methionine => L-Methionyl-tRNA. ATP + L-Methionine + tRNA(Met) <=> AMP + Diphosphate + L-Methionyl-tRNA (R03659, EC 6.1.1.10). Catalysed by methionyl-tRNA synthetase: metG (sphantq_03536).
  L-Methionyl-tRNA + 10-Formyltetrahydrofolate <=> Tetrahydrofolate + N-Formylmethionyl-tRNA (R03940, EC 2.1.2.9). Catalysed by methionyl-tRNA formyltransferase: fmt (sphantq_02826).
  L-Phenylalanine => L-Phenylalanyl-tRNA(Phe). ATP + L-Phenylalanine + tRNA(Phe) <=> AMP + Diphosphate + L-Phenylalanyl-tRNA(Phe) (R03660, EC 6.1.1.20). Catalysed by phenylalanyl-tRNA synthetase alpha chain: pheS (sphantq_01916); phenylalanyl-tRNA synthetase beta chain: pheT (sphantq_01917).
  L-Proline => L-Prolyl-tRNA(Pro). ATP + L-Proline + tRNA(Pro) <=> AMP + Diphosphate + L-Prolyl-tRNA(Pro) (R03661, EC 6.1.1.15). Catalysed by prolyl-tRNA synthetase: proS (sphantq_03580).
  L-Serine => L-Seryl-tRNA(Ser). ATP + L-Serine + tRNA(Ser) <=> AMP + Diphosphate + L-Seryl-tRNA(Ser) (R03662, EC 6.1.1.11). Catalysed by seryl-tRNA synthetase: serS (sphantq_03198).
  L-Threonine => L-Threonyl-tRNA(Thr). ATP + L-Threonine + tRNA(Thr) <=> AMP + Diphosphate + L-Threonyl-tRNA(Thr) (R03663, EC 6.1.1.3). Catalysed by threonyl-tRNA synthetase: thrS (sphantq_02606).
  L-Tryptophan => L-Tryptophanyl-tRNA(Trp). ATP + L-Tryptophan + tRNA(Trp) <=> AMP + Diphosphate + L-Tryptophanyl-tRNA(Trp) (R03664, EC 6.1.1.2). Catalysed by tryptophanyl-tRNA synthetase: trpS (sphantq_02623).
  L-Valine => L-Valyl-tRNA(Val). ATP + L-Valine + tRNA(Val) <=> AMP + Diphosphate + L-Valyl-tRNA(Val) (R03665, EC 6.1.1.9). Catalysed by valyl-tRNA synthetase: valS (sphantq_02787).
  L-Aspartate => L-Aspartyl-tRNA(Asp). tRNA(Asp) + L-Aspartate + ATP <=> L-Aspartyl-tRNA(Asp) + Diphosphate + AMP (R05577, EC 6.1.1.12). Catalysed by aspartyl-tRNA synthetase: aspS (sphantq_02293).
  L-Glutamate => L-Glutamyl-tRNA(Glu). tRNA(Glu) + L-Glutamate + ATP <=> L-Glutamyl-tRNA(Glu) + Diphosphate + AMP (R05578, EC 6.1.1.17). Catalysed by glutamyl-tRNA synthetase: gltX_2 (sphantq_01905), gltX_3 (sphantq_03465).
  L-Serine => L-Seryl-tRNA(Sec). ATP + L-Serine + tRNA(Sec) <=> AMP + Diphosphate + L-Seryl-tRNA(Sec) (R08218, EC 6.1.1.11). Catalysed by seryl-tRNA synthetase: serS.

[Other genes on the map]
  sphantq_03419: tRNA-Asp [K14221]
  sphantq_02782: tRNA-Cys [K14222]
  sphantq_02229: tRNA-Phe [K14231]
  sphantq_01370: tRNA-Tyr [K14236]

This pathway is Aminoacyl-tRNA biosynthesis - Sphingobium sp. AntQ-1.
KEGG pathway spag00970
Class: Genetic Information Processing > Translation
